# Protein export - Altererythrobacter sp. BO-6
KEGG pathway alh03060
Organism: Altererythrobacter sp. BO-6 (Prokaryotes > Bacteria > Alphaproteobacteria > Altererythrobacter)
Genes are placed on KEGG's reference pathway by orthology. The organism may not use every step.
Class: Genetic Information Processing > Folding, sorting and degradation

The protein export is the active transport of proteins from the cytoplasm to the exterior of the cell, or to the periplasmic compartment in Gram-negative bacteria. The sec dependent pathway is the general protein export system that transports newly synthesized proteins into or across the cell membrane. The translocation channel is formed from a conserved trimeric membrane protein complex, called the Sec61/SecY complex. The twin-arginine translocation (Tat) pathway is another protein transport system that transports folded proteins in bacteria, archaea, and chloroplasts. Many Tat systems comprise three functionally different membrane proteins, TatA, TatB, and TatC, but TatA and TatE seem to have overlapping functions, with TatA having by far the more important role.

## Genes
secY (G6N82_14150): preprotein translocase subunit SecY [K03076]
secE (G6N82_07015): preprotein translocase subunit SecE [K03073]
secG (G6N82_00760): preprotein translocase subunit SecG [K03075]
secD (G6N82_03120): protein translocase subunit SecD [K03072]
secF (G6N82_03115): protein translocase subunit SecF [K03074]
yajC (G6N82_03125): preprotein translocase subunit YajC [K03210]
yidC (G6N82_06870): membrane protein insertase YidC [K03217]
secA (G6N82_02135): preprotein translocase subunit SecA [K03070; EC 7.4.2.8]
secB (G6N82_06595): protein-export chaperone SecB [K03071]
ffh (G6N82_14680): signal recognition particle protein [K03106; EC 3.6.5.4]
ffs (G6N82_03035): signal recognition particle sRNA small type [K01983]
ftsY (G6N82_02810): signal recognition particle-docking protein FtsY [K03110]
G6N82_12480: twin-arginine translocase TatA/TatE family subunit [K03116]
tatB (G6N82_12485): twin-arginine translocase subunit TatB [K03117]
tatC (G6N82_12490): twin-arginine translocase subunit TatC [K03118]
lepB (G6N82_02375): signal peptidase I [K03100; EC 3.4.21.89]
lepB (G6N82_03485): signal peptidase I [K03100; EC 3.4.21.89]
lspA (G6N82_09220): signal peptidase II [K03101; EC 3.4.23.36]
